iErom (maureencarey/paradigm): Energy Metabolism
Organism: an organism or community that the file does not name
3 reactions.
The model file names no subsystems; reactions are grouped by the subsystem or pathway that their identifiers have in BiGG, VMH, KEGG or MetaCyc, so a group may be only a fragment of its pathway.

reaction | equation | compartment | EC | gene rule | PMID
HYDFDN: Ferredoxin NADH linked hydrogenase | Ferredoxin (reduced form 4:2) + 3 H+ + NADH → Ferredoxin (oxidized form 4:2) + 2 Hydrogen + NAD+ | cytoplasm | - | - | -
HYDFDi: Official Name Ferredoxin hydrogenase | Ferredoxin (reduced form 4:2) + 2 H+ → Ferredoxin (oxidized form 4:2) + Hydrogen | cytoplasm | - | - | -
ATPS10_3: ATP synthase (10 protons for three ATP) | 3 ADP [cytoplasm] + 10 H+ [extracellular] + 3 Phosphate [cytoplasm] → 3 ATP [cytoplasm] + 3 H2O [cytoplasm] + 7 H+ [cytoplasm] | several | - | - | -